AGORA2 Clostridioides difficile QCD 66c26: Fatty acid oxidation
Organism: Clostridioides difficile QCD 66c26
11 reactions and 14 genes.

1. acetyl-CoA C-acyltransferase (butanoyl-CoA) (r) (ACACT2r), EC 2.3.1.16
   Acetyl-CoA + Butanoyl-CoA ⇌ 3-Oxohexanoyl-CoA + Coenzyme A  (cytosol)
   Genes: QAC_RS0214765 or (QAC_RS0214765 or QAC_RS0213505 or QAC_RS0205130 or KNZ77_RS05260 or WP_009890902.1)

2. acetyl-CoA C-acyltransferase (hexanoyl-CoA) (r) (ACACT3r), EC 2.3.1.16
   Acetyl-CoA + Hexanoyl-CoA (n-C6:0CoA) ⇌ 3-Oxooctanoyl-CoA + Coenzyme A  (cytosol)
   Genes: QAC_RS0214765

3. acetyl-CoA C-acyltransferase (octanoyl-CoA) (r) (ACACT4r), EC 2.3.1.16
   Acetyl-CoA + Octanoyl-CoA (n-C8:0CoA) ⇌ 3-Oxodecanoyl-CoA + Coenzyme A  (cytosol)
   Genes: QAC_RS0214765

4. acetyl-CoA C-acyltransferase (decanoyl-CoA) (r) (ACACT5r), EC 2.3.1.16
   Acetyl-CoA + Decanoyl-CoA (n-C10:0CoA) ⇌ 3-Oxododecanoyl-CoA + Coenzyme A  (cytosol)
   Genes: QAC_RS0214765

5. acetyl-CoA C-acyltransferase (dodecanoyl-CoA) (r) (ACACT6r), EC 2.3.1.16
   Acetyl-CoA + Dodecanoyl-CoA (n-C12:0CoA) ⇌ 3-Oxotetradecanoyl-CoA + Coenzyme A  (cytosol)
   Genes: QAC_RS0214765

6. acetyl-CoA C-acyltransferase (tetradecanoyl-CoA) (r) (ACACT7r), EC 2.3.1.16
   Acetyl-CoA + Tetradecanoyl-CoA (n-C14:0CoA) ⇌ 3-oxopalmitoyl-CoA(4-) + Coenzyme A  (cytosol)
   Genes: QAC_RS0214765

7. Acetyl Coenzyme A Acp Transacylase (ACOATA), EC 2.3.1.38
   acyl carrier protein + Acetyl-CoA ⇌ Acetyl-ACP + Coenzyme A  (cytosol)
   Genes: QAC_RS0205695 and QAC_RS0205670

8. acetyl-[acyl-carrier-protein]: malonateS-[acyl-carrier-protein]transferase (ACACPT)
   Malonate + Acetyl-ACP ⇌ Acetate + Malonyl-[acyl-carrier protein]  (cytosol)
   Genes: WP_009887812.1

9. Malonyl Coenzyme A-Acp Transacylase (MCOATA), EC 2.3.1.85
   acyl carrier protein + Malonyl-CoA ⇌ Coenzyme A + Malonyl-[acyl-carrier protein]  (cytosol)
   Genes: QAC_RS0205680 or WP_009892919.1

10. (S)-3-Hydroxybutanoyl-CoA:NADP+ oxidoreductase (HBCOAOR)
   3-Hydroxybutanoyl-CoA + Nicotinamide adenine dinucleotide phosphate ⇌ Acetoacetyl-CoA + 2 proton + Nicotinamide adenine dinucleotide phosphate - reduced  (cytosol)
   Genes: QAC_RS0205125 or KNZ77_RS05255

11. (5-Glutamyl)-Peptide:Amino-Acid 5-Glutamyltransferase Arachidonic Acid Metabolism (r0641), EC 3.4.19.14
   Water + leukotriene C4(2-) ⇌ L-glutamate + Leukotriene D4  (cytosol)
   Genes: grdG or KNZ77_RS11545

Genes: WP_009887812.1, QAC_RS0214765, QAC_RS0213505, QAC_RS0205130, KNZ77_RS05260, WP_009890902.1, QAC_RS0205695, QAC_RS0205670, QAC_RS0205125, KNZ77_RS05255, QAC_RS0205680, WP_009892919.1, grdG, KNZ77_RS11545